AGORA2 Escherichia coli MP021552 8: Glutamate metabolism
Organism: Escherichia coli MP021552 8
13 reactions and 23 genes.

- D-Glutamate ⇌ 5-Oxo-D-proline + H2O in the cytosol. D-Glutamate hydro-lyase (cyclizing), encoded by ECMP0215528_RS21780.
- D-Glutamate ⇌ L-glutamate in the cytosol. glutamate racemase (EC 5.1.1.3), encoded by 1116133.3.4552.peg.
- 4-Aminobutanoate + 2-Oxoglutarate ⇌ L-glutamate + Succinic semialdehyde in the cytosol. 4-aminobutyrate transaminase (EC 2.6.1.19), encoded by ECMP0215528_RS07790 or ECMP0215528_RS15260.
- 2-Oxoglutarate + L-alanine ⇌ L-glutamate + Pyruvate in the cytosol. L-Alanine Transaminase (EC 2.6.1.2), encoded by 1116133.3.2633.peg.
- ATP + L-glutamate + H+ ⇌ ADP + L-Glutamyl 1-phosphate in the cytosol. ATP:L-glutamate 1-phosphotransferase, encoded by WP_000111269.1 or ECMP0215528_RS16695.
- ATP + L-glutamate + Ammonium → ADP + L-glutamine + H+ + phosphate in the cytosol. Glutamine Synthetase (EC 6.3.1.2), encoded by 1116133.3.4436_18.peg.
- L-glutamine + H2O → L-glutamate + Ammonium in the cytosol. glutaminase (EC 1.4.1.13, 1.4.7.1, 3.5.1.2, 3.5.1.38, 4.3.3.6, 6.3.4.2, 6.3.5.2, 6.3.5.4, 6.3.5.5), encoded by 1116133.3.1783.peg or 1116133.3.550.peg.
- L-glutamate + H+ → 4-Aminobutanoate + CO2 in the cytosol. Glutamate Decarboxylase (EC 4.1.1.15), encoded by (ECMP0215528_RS08610 or ECMP0215528_RS19840) or (WP_001295380.1 or WP_000978647.1).
- L-glutamate + H2O + NADP+ ⇌ 2-Oxoglutarate + H+ + NADPH + Ammonium in the cytosol. glutamate dehydrogenase (NADP) (EC 1.4.1.4), encoded by 1116133.3.2046_8.peg.
- 2 L-glutamate + NADP+ ⇌ 2-Oxoglutarate + L-glutamine + H+ + NADPH in the cytosol. L-Glutamate:NADP+ oxidoreductase (transaminating) (EC 1.4.1.13), encoded by (ECMP0215528_RS21720 or ECMP0215528_RS18210) and ECMP0215528_RS18205.
- 2-Oxoglutarate + L-glutamine + H+ + NADH → 2 L-glutamate + NAD+ in the cytosol. glutamate synthase (NADH2) (EC 1.4.1.13), encoded by 1116133.3.2846_2.peg or 1116133.3.3335_2.peg or 1116133.3.3705_1.peg or 1116133.3.3706_2.peg.
- 1-Pyrroline-5-carboxylate + 2 H2O + NAD+ → L-glutamate + H+ + NADH in the cytosol. 1-pyrroline-5-carboxylate dehydrogenase (EC 1.5.1.12), encoded by ECMP0215528_RS05830.
- L-Glutamate 5-semialdehyde + H2O + NAD+ → L-glutamate + 2 H+ + NADH in the cytosol. 1-pyrroline-5-carboxylate dehydrogenase (EC 1.5.1.12), encoded by ECMP0215528_RS05830.